Nitrogen metabolism in an organism or community that the file does not name
Subsystem of SRR9205931.asm1 (Gibbons-Lab/2021_microbiome_course_data), a genome-scale metabolic model of an organism or community that the file does not name. It holds 14 reactions and 11 genes.
The model file names no subsystems; reactions are grouped by the subsystem or pathway that their identifiers have in BiGG, VMH, KEGG or MetaCyc, so a group may be only a fragment of its pathway.

1. Agmatine deaminase, EC 3.5.3.12
   Agmatine + H2O -> N-Carbamoylputrescine + Ammonium  (cytosol)
   Genes: k141_60_8

2. N-carbamoylputrescine amidohydrolase
   N-Carbamoylputrescine + 2 H2O + H+ -> Bicarbonate + Ammonium + Putrescine  (cytosol)
   Genes: k141_60_7

3. Allantoinase, EC 3.5.2.5
   Allantoin + H2O -> Allantoate + H+  (cytosol)
   Genes: k141_56_248 or k141_74_106

4. Glycine cleavage system, cytosol, EC 1.4.4.2, 1.8.1.4, 2.1.2.10
   CO2 + 5,10-Methylenetetrahydrofolate + NADH + Ammonium -> Glycine + NAD+ + 5,6,7,8-Tetrahydrofolate  (cytosol)
   Genes: k141_27_12

5. NADH:flavorubredoxin oxidoreductase, EC 1.7.1.14
   H+ + NADH + 2 Nitric oxide -> H2O + Nitrous oxide + NAD+  (cytosol)
   Genes: k141_18_9 and k141_73_151

6. Nitrous oxide reductase (nadh), EC 1.7.99.6
   H+ + Nitrous oxide + NADH -> H2O + Nitrogen + NAD+  (cytosol)
   Genes: k141_25_190

7. Nitrite Reductase (NADPH), EC 1.7.1.4
   5 H+ + 3 NADPH + Nitrite -> 2 H2O + 3 NADP+ + Ammonium  (cytosol)
   Genes: k141_18_9

8. Nitrite Reductase (Ubiquinole-8, periplasm)
   2 H+ [periplasm] + Nitrite [periplasm] + 3 Ubiquinol-8 [cytosol] -> 2 H2O [periplasm] + Ammonium [periplasm] + 3 Ubiquinone-8 [cytosol]
   Genes: k141_27_9

9. Nitrite Reductase (Menaquinole-8, periplasm)
   2 H+ [periplasm] + 3 Menaquinol 8 [cytosol] + Nitrite [periplasm] -> 2 H2O [periplasm] + 3 Menaquinone 8 [cytosol] + Ammonium [periplasm]
   Genes: k141_27_9

10. Nitrite reductase (NADH)
   4 H+ + 3 NADH + Nitrite -> H2O + 3 NAD+ + Ammonium hydroxide  (cytosol)
   Genes: k141_18_9

11. Nitrite reductase (NADPH), EC 1.7.1.4
   4 H+ + 3 NADPH + Nitrite -> H2O + 3 NADP+ + Ammonium hydroxide  (cytosol)
   Genes: k141_18_9

12. Ureidoglycolate hydrolase, EC 3.5.1.116, 3.5.3.19
   H2O + 2 H+ + (-)-Ureidoglycolate -> CO2 + Glyoxylate + 2 Ammonium  (cytosol)

13. Glutamate dehydrogenase (NAD), EC 1.4.1.2, 1.4.1.3, 1.4.1.4
   L-Glutamate + H2O + NAD+ <-> 2-Oxoglutarate + 2 H+ + NADH + Ammonia  (cytosol)
   Genes: k141_68_143

14. L-glutamate ferredoxin oxidoreductase, EC 1.4.7.1
   2-Oxoglutarate + 2 Reduced ferredoxin + L-Glutamine + 2 H+ -> 2 Oxidized ferredoxin + 2 L-Glutamate  (cytosol)
   Genes: k141_4_4